A KEGG organism pathway
Organism: Haemophilus influenzae Hi375 (Prokaryotes > Bacteria > other Gammaproteobacteria > Haemophilus)
Genes are placed on KEGG's reference pathway by orthology. The organism may not use every step.

[Genes]
- NF38_06175: transcription-repair coupling factor [K03723; EC 5.6.2.4]
- NF38_04160: excinuclease ABC subunit A [K03701]
- NF38_06130: excinuclease ABC subunit B [K03702]
- uvrC (NF38_05190): excinuclease ABC subunit C [K03703]
- uvrD (NF38_08210): DNA-dependent helicase II [K03657; EC 5.6.2.4]
- NF38_00665: DNA polymerase I [K02335; EC 2.7.7.7]
- ligA (NF38_08610): NAD-dependent DNA ligase LigA [K01972; EC 6.5.1.2]

This pathway is Nucleotide excision repair - Haemophilus influenzae Hi375.
KEGG pathway hih03420
Class: Genetic Information Processing > Replication and repair
